Path2Models BMID000000142154: Amino sugar and nucleotide sugar metabolism
Organism: Chlamydia trachomatis L2b/Canada1
11 reactions and 16 genes.
The model assigns no subsystems; reactions are grouped by the KEGG pathway of their KEGG reaction, so a group may be only a fragment of its pathway. Arrows are two-way because the pipeline did not curate directions.

reaction | equation | compartment | EC | gene rule | PMID
MNXR55980_i: Phosphoenolpyruvate:UDP-N-acetyl-D-glucosamine 1-carboxyvinyl-transferase | UDP-N-acetyl-alpha-D-glucosamine(2-) + phosphoenolpyruvate <-> UDP-N-acetyl-3-O-(1-carboxylatovinyl)-alpha-D-glucosamine + phosphate | intracellular | 2.5.1.7 | L2BCAN1_00475 or MetaCyc_GJU4_482_MONOMER | -
MNXR56251_i: UDP-N-acetylmuramate:NADP+ oxidoreductase | H(+) + NADH(2-) + UDP-N-acetyl-3-O-(1-carboxylatovinyl)-alpha-D-glucosamine <-> UDP-N-acetyl-alpha-D-muramate + NAD(+) | intracellular | 1.1.1.158 | L2BCAN1_00886 | -
MNXR55988_i: UDP-N-acetylmuramate:NADP+ oxidoreductase | H(+) + UDP-N-acetyl-3-O-(1-carboxylatovinyl)-alpha-D-glucosamine + NADPH <-> NADP(+) + UDP-N-acetyl-alpha-D-muramate | intracellular | 1.1.1.158 | L2BCAN1_00886 or MetaCyc_GJU4_885_MONOMER | -
MNXR35757_i: alpha-D-Glucose 6-phosphate ketol-isomerase | beta-D-fructofuranose 6-phosphate(2-) <-> alpha-D-glucose 6-phosphate(2-) | intracellular | 5.3.1.9 | L2BCAN1_00393 or MetaCyc_GJU4_399_MONOMER | -
MNXR34277_i: alpha-D-Glucose 1-phosphate 1,6-phosphomutase | alpha-D-glucose 6-phosphate(2-) <-> alpha-D-glucose 1-phosphate(2-) | intracellular | 5.4.2.10, 5.4.2.2, 5.4.2.5, 5.4.2.6, 5.4.2.8 | MetaCyc_GJU4_309_MONOMER | -
MNXR33815_i: ATP:alpha-D-glucose-1-phosphate adenylyltransferase | H(+) + ATP + alpha-D-glucose 1-phosphate(2-) <-> diphosphate(3-) + ADP-D-glucose | intracellular | 2.7.7.27 | L2BCAN1_00514 or MetaCyc_GJU4_519_MONOMER | -
MNXR5200_i: UTP:N-acetyl-alpha-D-glucosamine-1-phosphate uridylyltransferase | H(+) + diphosphate(3-) + UDP-N-acetyl-alpha-D-glucosamine(2-) <-> H(+) + UTP (3-) + N-acetyl-alpha-D-glucosamine 1-phosphate(2-) | intracellular | 2.7.7.23 | L2BCAN1_00757 or MetaCyc_GJU4_756_MONOMER | -
MNXR2417_i: Acetyl-CoA:D-glucosamine-1-phosphate N-acetyltransferase | H(+) + CoA + N-acetyl-alpha-D-glucosamine 1-phosphate(2-) <-> acetyl-CoA(4-) + alpha-D-glucosamine 1-phosphate(1-) | intracellular | 2.3.1.157 | MetaCyc_GJU4_662_MONOMER | -
MNXR4183_i: D-Glucosamine 1-phosphate 1,6-phosphomutase | alpha-D-glucosamine 1-phosphate(1-) <-> 2-ammonio-2-deoxy-D-glucopyranose 6-phosphate(1-) | intracellular | 5.4.2.10, 5.4.2.2 | L2BCAN1_00868 or MetaCyc_GJU4_868_MONOMER | -
MNXR37162_i: L-glutamine:D-fructose-6-phosphate isomerase (deaminating) | L-glutamine zwitterion + beta-D-fructofuranose 6-phosphate(2-) <-> 2-ammonio-2-deoxy-D-glucopyranose 6-phosphate(1-) + L-glutamate | intracellular | 2.6.1.16 | L2BCAN1_00869 or MetaCyc_GJU4_869_MONOMER | -
MNXR37125_i: D-glucosamine-6-phosphate aminohydrolase (ketol isomerizing) | H2O + 2-ammonio-2-deoxy-D-glucopyranose 6-phosphate(1-) <-> NH4(+) + beta-D-fructofuranose 6-phosphate(2-) | intracellular | 3.5.99.6 | L2BCAN1_00869 | -